A KEGG organism pathway
Organism: Colwellia sp. Arc7-D (Prokaryotes > Bacteria > other Gammaproteobacteria > Colwellia)
The steps and any description are KEGG's general ones. This genome's genes are matched to them by orthology.
Only part of this genome's gene assignments is listed here.

Reactions
- 3-Hydroxyanthranilate => Cinnavalininate. 2 3-Hydroxyanthranilate + 4 Oxygen <=> Cinnavalininate + 2 Superoxide + 2 Hydrogen peroxide + 2 H+ (R02670, EC 1.11.1.21, 1.11.1.6). Catalysed by catalase: DBO93_06680; catalase-peroxidase: katG (DBO93_05700), katG (DBO93_18365).
- Indole-3-acetaldehyde => Indole-3-acetate. Indole-3-acetaldehyde + NAD+ + H2O <=> Indole-3-acetate + NADH + H+ (R02678, EC 1.2.1.3). Catalysed by aldehyde dehydrogenase (NAD+): DBO93_07150.
- 2-Oxoadipate => Glutaryl-CoA. 2-Oxoadipate + CoA + NAD+ <=> Glutaryl-CoA + CO2 + NADH + H+ (R01933, EC 1.2.1.-). Catalysed by dihydrolipoyl dehydrogenase: lpdA (DBO93_16040); 2-oxoglutarate dehydrogenase E2 component (dihydrolipoamide succinyltransferase): DBO93_07345.
- Glutaryl-CoA => Crotonoyl-CoA. Glutaryl-CoA + Electron-transferring flavoprotein <=> Crotonoyl-CoA + Reduced electron-transferring flavoprotein + CO2 (R02488, EC 1.3.8.6). Catalysed by glutaryl-CoA dehydrogenase: DBO93_03190, DBO93_07190.
- Crotonoyl-CoA => (S)-3-Hydroxybutanoyl-CoA. (S)-3-Hydroxybutanoyl-CoA <=> Crotonoyl-CoA + H2O (R03026, EC 4.2.1.17). Catalysed by 3-hydroxyacyl-CoA dehydrogenase / enoyl-CoA hydratase / 3-hydroxybutyryl-CoA epimerase: DBO93_03910; 3-hydroxyacyl-CoA dehydrogenase / enoyl-CoA hydratase / 3-hydroxybutyryl-CoA epimerase / enoyl-CoA isomerase: DBO93_02420.
- (S)-3-Hydroxybutanoyl-CoA => Acetoacetyl-CoA. (S)-3-Hydroxybutanoyl-CoA + NAD+ <=> Acetoacetyl-CoA + NADH + H+ (R01975, EC 1.1.1.35). Catalysed by 3-hydroxyacyl-CoA dehydrogenase / enoyl-CoA hydratase / 3-hydroxybutyryl-CoA epimerase: DBO93_03910; 3-hydroxyacyl-CoA dehydrogenase / enoyl-CoA hydratase / 3-hydroxybutyryl-CoA epimerase / enoyl-CoA isomerase: DBO93_02420.
- Acetoacetyl-CoA => Acetyl-CoA. 2 Acetyl-CoA <=> CoA + Acetoacetyl-CoA (R00238, EC 2.3.1.9). Catalysed by acetyl-CoA C-acetyltransferase: DBO93_09050, DBO93_10890.
- 5-Hydroxyindoleacetaldehyde => 5-Hydroxyindoleacetate. 5-Hydroxyindoleacetaldehyde + NAD+ + H2O <=> 5-Hydroxyindoleacetate + H+ + NADH (R04903, EC 1.2.1.3). Catalysed by aldehyde dehydrogenase (NAD+): DBO93_07150.

The pathway described above: Tryptophan metabolism - Colwellia sp. Arc7-D
KEGG pathway cola00380
Class: Metabolism > Amino acid metabolism
